One subsystem of 702439.159 (emmamglass/Bacterial_Pathogens_GENRE_Database), a genome-scale metabolic model of Prevotella nigrescens F0103: 3 reactions and 5 genes.
The model file names no subsystems; reactions are grouped by the subsystem or pathway that their identifiers have in BiGG, VMH, KEGG or MetaCyc, so a group may be only a fragment of its pathway.
Gene identifiers with a prefix, such as pit:PIN17_0466, appear to be sequence matches in KEGG and can belong to other species.

1. L-threo-3-Methylaspartate carboxy-aminomethylmutase, EC 5.4.99.1
   L-threo-3-Methylaspartate ⇌ L-Glutamate  (cytosol)
   Genes: pit:PIN17_0466 or pit:PIN17_0464

2. Itaconate--CoA ligase (ADP-forming), EC 6.2.1.5
   Itaconate + ATP + CoA ⇌ Itaconyl-CoA + ADP + Phosphate  (cytosol)
   Genes: pit:PIN17_A0726 or pit:PIN17_A0725

3. L-threo-3-Methylaspartate ammonia-lyase, EC 4.3.1.2
   L-threo-3-Methylaspartate → Mesaconate + NH3  (cytosol)
   Genes: pit:PIN17_0467

Subsystem: C5-Branched dibasic acid metabolism